Benzoate degradation in Aerococcus urinaehominis
Subsystem of 128944.3 (emmamglass/ProbioticsAndWomensHealth), a genome-scale metabolic model of Aerococcus urinaehominis. It holds 6 reactions and 7 genes.
The model file names no subsystems; reactions are grouped by the subsystem or pathway that their identifiers have in BiGG, VMH, KEGG or MetaCyc, so a group may be only a fragment of its pathway.
The model names genes by KEGG entries, such as llj:LG36_0836. These are probably homologs, not this organism's own genes.

1. 4-Carboxymuconolactone carboxy-lyase (rxn02483_c), EC 4.1.1.44
   4-Carboxymuconolactone + H+ => 3-oxoadipate-enol-lactone + CO2  (cytosol)
   Genes: llj:LG36_0836

2. 4-Carboxymethylbut-3-en-4-olide enol-lactonohydrolase (rxn02144_c), EC 3.1.1.24
   3-oxoadipate-enol-lactone + H2O <=> 3-Oxoadipate + H+  (cytosol)
   Genes: ccup:BKK81_15645 or vmo:VMUT_0023

3. Protocatechuate:oxygen 3,4-oxidoreductase (decyclizing) (rxn01192_c), EC 1.13.11.3
   Protocatechuate + O2 => 3-Carboxy-cis,cis-muconate + 2 H+  (cytosol)
   Genes: sti:Sthe_0603 or auh:AWM75_00465

4. 2,3-Dihydroxybenzoate carboxy-lyase (rxn00592_c), EC 4.1.1.46
   2,3-Dihydroxybenzoate + H+ => Catechol + CO2  (cytosol)
   Genes: sphg:AZE99_04625

5. Catechol:oxygen 2,3-oxidoreductase(decyclizing) (rxn00587_c), EC 1.13.11.2
   O2 + Catechol => 2-Hydroxymuconic semialdehyde + H+  (cytosol)
   Genes: auh:AWM75_06660

6. 2,3-dihydroxybenzenesulfonate 2,3-dioxygenase (rxn07602_c), EC 1.13.11.2
   3-Sulfocatechol + H2O + O2 => 2-Hydroxymuconate + 2 H+ + Sulfite  (cytosol)
   Genes: auh:AWM75_06660

Genes: llj:LG36_0836, sti:Sthe_0603, auh:AWM75_00465, sphg:AZE99_04625, auh:AWM75_06660, ccup:BKK81_15645, vmo:VMUT_0023